Pyrimidine catabolism in Staphylococcus aureus M0364
Subsystem of AGORA2 Staphylococcus aureus M0364, a genome-scale metabolic model of Staphylococcus aureus M0364, version 2.01. It holds 10 reactions and 4 genes.

1. DCMP Deaminase, EC 3.5.4.12
   dCMP + H2O + H+ ⇌ dUMP + Ammonium  (cytosol)
   Genes: SYU_RS11470
   Rhea 22927; KEGG R01663; MetaNetX MNXR97185

2. 5-Nucleotidase (dUMP), EC 3.1.3.5, 3.1.3.89
   dUMP + H2O → Deoxyuridine + phosphate  (cytosol)
   Genes: SYU_RS17370
   Rhea 29358; KEGG R02102; MetaNetX MNXR102028

3. 5-Nucleotidase (UMP), EC 3.1.3.5
   H2O + UMP → phosphate + Uridine  (cytosol)
   Genes: SYU_RS17370
   Rhea 29362; KEGG R00963; MetaNetX MNXR102032

4. Pyrimidine-Nucleoside Phosphorylase (Uracil), EC 2.4.2.2, 2.4.2.3
   phosphate + Uridine ⇌ alpha-D-Ribose 1-phosphate + uracil  (cytosol)
   Genes: SYU_RS14430
   Rhea 24391; KEGG R01876; MetaNetX MNXR103377

5. pyrimidine nucleoside phosphorylase cytosine, EC 2.4.2.2
   cytosine + alpha-D-Ribose 1-phosphate ⇌ Cytidine + phosphate  (cytosol)
   Genes: SYU_RS14430
   MetaNetX MNXR4547

6. Cytidine Deaminase, EC 3.5.4.5
   Cytidine + H2O + H+ → Ammonium + Uridine  (cytosol)
   Genes: SYU_RS11370
   Rhea 16072; KEGG R01878; MetaNetX MNXR97039

7. 5-Nucleotidase (dCMP), EC 3.1.3.5, 3.1.3.89
   dCMP + H2O → Deoxycytidine + phosphate  (cytosol)
   Genes: SYU_RS17370
   Rhea 29366; KEGG R01664; MetaNetX MNXR102033

8. Deoxycytidine Deaminase, EC 3.5.4.5
   Deoxycytidine + H2O + H+ → Deoxyuridine + Ammonium  (cytosol)
   Genes: SYU_RS11370
   Rhea 13436; KEGG R02485; MetaNetX MNXR97207

9. 5-Nucleotidase (CMP), EC 3.1.3.5, 3.1.3.91
   CMP + H2O → Cytidine + phosphate  (cytosol)
   Genes: SYU_RS17370
   Rhea 29370; KEGG R00511; MetaNetX MNXR102034

10. 5-Nucleotidase (dTMP), EC 3.1.3.35, 3.1.3.5, 3.1.3.89
   dTMP + H2O → phosphate + Thymidine  (cytosol)
   Genes: SYU_RS17370
   Rhea 11083; KEGG R01569; MetaNetX MNXR102035

Genes: SYU_RS11370, SYU_RS11470, SYU_RS17370, SYU_RS14430